Cardiolipin Biosynthesis CL(i-13:0/i-12:0/i-12:0/a-21:0) (SMP0056996, PW057917)

Organism: Homo sapiens
Category: Disease

Description
Cardiolipin (CL) is an important component of the inner mitochondrial membrane where it constitutes about 20% of the total lipid composition. It is essential for the optimal function of numerous enzymes that are involved in mitochondrial energy metabolism. (Wikipedia) Cardiolipin biosynthesis occurs mainly in the mitochondria, but there also exists an alternative synthesis route for CDP-diacylglycerol that takes place in the endoplasmic reticulum. This second route may supplement this pathway. All membrane-localized enzymes are coloured dark green in the image. First, dihydroxyacetone phosphate (or glycerone phosphate) from glycolysis is used by the cytosolic enzyme glycerol-3-phosphate dehydrogenase [NAD(+)] to synthesize sn-glycerol 3-phosphate. Second, the mitochondrial outer membrane enzyme glycerol-3-phosphate acyltransferase esterifies an acyl-group to the sn-1 position of sn-glycerol 3-phosphate to form 1-acyl-sn-glycerol 3-phosphate (lysophosphatidic acid or LPA). Third, the enzyme 1-acyl-sn-glycerol-3-phosphate acyltransferase converts LPA into phosphatidic acid (PA or 1,2-diacyl-sn-glycerol 3-phosphate) by esterifying an acyl-group to the sn-2 position of the glycerol backbone. PA is then transferred to the inner mitochondrial membrane to continue cardiolipin synthesis. Fourth, magnesium-dependent phosphatidate cytidylyltransferase catalyzes the conversion of PA into CDP-diacylglycerol. Fifth, CDP-diacylglycerol--glycerol-3-phosphate 3-phosphatidyltransferase synthesizes phosphatidylglycerophosphate (PGP). Sixth, phosphatidylglycerophosphatase and protein-tyrosine phosphatase dephosphorylates PGP to form phosphatidylglycerol (PG). Last, cardiolipin synthase catalyzes the synthesis of cardiolipin by transferring a phosphatidyl group from a second CDP-diacylglycerol to PG. It requires a divalent metal cation cofactor. Newly synthesized cardiolipins undergo remodeling, a process carried out by the enzyme tafazzin. A mutated tafazzin gene disrupts this post-synthetic remodeling and causes Barth syndrome (BTHS), an X-linked human disease (PMID: 16973164). BTHS patients seem to lack acyl specificity and consequently, many potential cardiolipin species can exist (PMID: 16226238).

Steps
1. NADH + Dihydroxyacetone phosphate + Hydrogen Ion => NAD + Glycerol 3-phosphate; catalysed by Glycerol-3-phosphate dehydrogenase [NAD(+)], cytoplasmic (GPD1)
2. Isotridecanoyl-CoA + Glycerol 3-phosphate => Coenzyme A + LPA(i-13:0/0:0); catalysed by Glycerol-3-phosphate acyltransferase 1, mitochondrial (GPAM)
3. LPA(i-13:0/0:0) + Isododecanoyl-CoA => Coenzyme A + PA(i-13:0/i-12:0); catalysed by 1-acyl-sn-glycerol-3-phosphate acyltransferase epsilon (AGPAT5)
4. Cytidine triphosphate + PA(i-13:0/i-12:0) => CDP-DG(i-13:0/i-12:0) + Pyrophosphate; catalysed by Phosphatidate cytidylyltransferase 2 (CDS2); EC 2.7.7.41
5. CDP-DG(i-13:0/i-12:0) + Glycerol 3-phosphate => Cytidine monophosphate + PGP(i-13:0/i-12:0); catalysed by CDP-diacylglycerol--glycerol-3-phosphate 3-phosphatidyltransferase, mitochondrial (PGS1); EC 2.7.8.5
6. Water + PGP(i-13:0/i-12:0) => PG(i-13:0/i-12:0) + Phosphate; catalysed by Phosphatidylglycerophosphatase and protein-tyrosine phosphatase 1 (PTPMT1)
7. CDP-DG(i-12:0/a-21:0) + PG(i-13:0/i-12:0) => Cytidine monophosphate + CL(i-13:0/i-12:0/i-12:0/a-21:0); catalysed by Cardiolipin synthase (CRLS1)

Linked pathways
Glycolysis via Dihydroxyacetone phosphate

Proteins
Phosphatidate cytidylyltransferase 2 (CDS2, O95674); Cardiolipin synthase (CRLS1, Q9UJA2); CDP-diacylglycerol--glycerol-3-phosphate 3-phosphatidyltransferase, mitochondrial (PGS1, Q32NB8); Glycerol-3-phosphate acyltransferase 1, mitochondrial (GPAM, Q9HCL2); Glycerol-3-phosphate dehydrogenase [NAD(+)], cytoplasmic (GPD1, P21695); Phosphatidylglycerophosphatase and protein-tyrosine phosphatase 1 (PTPMT1, Q8WUK0); 1-acyl-sn-glycerol-3-phosphate acyltransferase epsilon (AGPAT5, Q9NUQ2)

Metabolites
CDP-DG(i-12:0/a-21:0); CDP-DG(i-13:0/i-12:0); CL(i-13:0/i-12:0/i-12:0/a-21:0); Coenzyme A; Cytidine monophosphate; Cytidine triphosphate; Dihydroxyacetone phosphate; Glycerol 3-phosphate; Hydrogen Ion; Isododecanoyl-CoA; Isotridecanoyl-CoA; LPA(i-13:0/0:0); NAD; NADH; PA(i-13:0/i-12:0); PG(i-13:0/i-12:0); PGP(i-13:0/i-12:0); Phosphate; Pyrophosphate; Water

References
PMID 16678169, PMID 21173190, PMID 22409430, PMID 18238778, PMID 16460752, PMID 24549054, PMID 7772607, PMID 14702039, PMID 17974005